One subsystem of Brevundimonas-naejangsanensis (paromita98/RECONSTRUCTION-OF-GENOME-SCALE-METABOLIC-MODEL), a genome-scale metabolic model of Brevundimonas naejangsanensis: 4 reactions and 1 gene.

- NADP + Ethanol ⇌ H+ + NADPH + Acetaldehyde in the cytosol. Ethanol:NADP+ oxidoreductase (EC 1.1.1.2), encoded by NZ_CP032707_1_615038_616054. KEGG R00746; MetaNetX MNXR95726.
- NADP + Glycerol ⇌ H+ + NADPH + D-Glyceraldehyde in the cytosol. Glycerol:NADP+ oxidoreductase (EC 1.1.1.2), encoded by NZ_CP032707_1_615038_616054. KEGG R01041; MetaNetX MNXR95711.
- NADP + Tryptophol ⇌ H+ + NADPH + Indoleacetaldehyde in the cytosol. indole-3-ethanol:NADP+ oxidoreductase (EC 1.1.1.2), encoded by NZ_CP032707_1_615038_616054. KEGG R02680; MetaNetX MNXR107662.
- NADP + 6-Hydroxyhexanoate ⇌ H+ + NADPH + 6-Oxohexanoate in the cytosol. 6-Hydroxyhexanoate:NADP+ oxidoreductase (EC 1.1.1.2), encoded by NZ_CP032707_1_615038_616054. KEGG R05231; MetaNetX MNXR109407.

Subsystem: erythritol biosynthesis I